Porphyrin metabolism - Gordonia sp. JH63
KEGG pathway goj00860
Organism: Gordonia sp. JH63 (Prokaryotes > Bacteria > Actinomycetota > Gordonia)
Derived from the reference map by orthology, which does not show that the pathway is active here.
Class: Metabolism > Metabolism of cofactors and vitamins

## Heme biosynthesis, bacteria, glutamyl-tRNA => coproporphyrin III => heme (module M00926, complete in this genome)
1) L-Glutamyl-tRNA(Glu) => (S)-4-Amino-5-oxopentanoate. L-Glutamyl-tRNA(Glu) + NADPH + H+ <=> (S)-4-Amino-5-oxopentanoate + tRNA(Glu) + NADP+ (R04109, EC 1.2.1.70). Catalysed by glutamyl-tRNA reductase: GR168_04700.
2) (S)-4-Amino-5-oxopentanoate => 5-Aminolevulinate. 5-Aminolevulinate <=> (S)-4-Amino-5-oxopentanoate (R02272, EC 5.4.3.8). Catalysed by glutamate-1-semialdehyde 2,1-aminomutase: hemL (GR168_04780).
3) 5-Aminolevulinate => Porphobilinogen. 2 5-Aminolevulinate <=> Porphobilinogen + 2 H2O (R00036, EC 4.2.1.24). Catalysed by porphobilinogen synthase: hemB (GR168_04715).
4) Porphobilinogen => Hydroxymethylbilane. 4 Porphobilinogen + H2O <=> Hydroxymethylbilane + 4 Ammonia (R00084, EC 2.5.1.61). Catalysed by hydroxymethylbilane synthase: hemC (GR168_04705).
5) Hydroxymethylbilane => Uroporphyrinogen III. Hydroxymethylbilane <=> Uroporphyrinogen III + H2O (R03165, EC 4.2.1.75). Catalysed by uroporphyrinogen-III synthase: GR168_16825; uroporphyrinogen III methyltransferase / synthase: GR168_04710.
6) Uroporphyrinogen III => Coproporphyrinogen III. Uroporphyrinogen III <=> Coproporphyrinogen III + 4 CO2 (R03197, EC 4.1.1.37). Catalysed by uroporphyrinogen decarboxylase: hemE (GR168_10700).
7) Coproporphyrinogen III => Coproporphyrin III. Coproporphyrinogen III + 3 Oxygen <=> Coproporphyrin III + 3 Hydrogen peroxide (R04178, EC 1.3.3.15). Catalysed by protoporphyrinogen/coproporphyrinogen III oxidase: GR168_10705.
8) Coproporphyrin III => Fe-coproporphyrin III. Fe-coproporphyrin III + 2 H+ <=> Coproporphyrin III + Fe2+ (R11329, EC 4.99.1.9). Catalysed by protoporphyrin/coproporphyrin ferrochelatase: GR168_11445.
9) Fe-coproporphyrin III => Heme. Fe-coproporphyrin III + 2 Hydrogen peroxide <=> Heme + 2 CO2 + 4 H2O (R11522, EC 1.3.98.5). Catalysed by hydrogen peroxide-dependent heme synthase: GR168_10710.

## Siroheme biosynthesis, glutamyl-tRNA => siroheme (module M00846, complete in this genome)
1) L-Glutamyl-tRNA(Glu) => (S)-4-Amino-5-oxopentanoate. Reaction R04109 (GR168_04700), as in step 1 of module M00926.
2) (S)-4-Amino-5-oxopentanoate => 5-Aminolevulinate. Reaction R02272 (hemL), as in step 2 of module M00926.
3) 5-Aminolevulinate => Porphobilinogen. Reaction R00036 (hemB), as in step 3 of module M00926.
4) Porphobilinogen => Hydroxymethylbilane. Reaction R00084 (hemC), as in step 4 of module M00926.
5) Hydroxymethylbilane => Uroporphyrinogen III. Reaction R03165 (GR168_16825, GR168_04710), as in step 5 of module M00926.
6) Uroporphyrinogen III => Precorrin 2. 2 S-Adenosyl-L-methionine + Uroporphyrinogen III <=> 2 S-Adenosyl-L-homocysteine + Precorrin 2 (R03194, EC 2.1.1.107). Catalysed by uroporphyrin-III C-methyltransferase / precorrin-2 dehydrogenase / sirohydrochlorin ferrochelatase: cobA (GR168_10140); uroporphyrinogen III methyltransferase / synthase: GR168_04710.
7) Precorrin 2 => Sirohydrochlorin. Precorrin 2 + NAD+ <=> Sirohydrochlorin + NADH + H+ (R03947, EC 1.3.1.76). Catalysed by uroporphyrin-III C-methyltransferase / precorrin-2 dehydrogenase / sirohydrochlorin ferrochelatase: cobA.
8) Sirohydrochlorin => Siroheme. Siroheme + 2 H+ <=> Fe2+ + Sirohydrochlorin (R02864, EC 4.99.1.4). Catalysed by uroporphyrin-III C-methyltransferase / precorrin-2 dehydrogenase / sirohydrochlorin ferrochelatase: cobA.

## Cobalamin biosynthesis, aerobic, uroporphyrinogen III => precorrin 2 => cobyrinate a,c-diamide (module M00925, partly present)
1) Uroporphyrinogen III => Precorrin 2. Reaction R03194 (cobA, GR168_04710), as in step 6 of module M00846.
2) Precorrin 2 => Precorrin 3A. S-Adenosyl-L-methionine + Precorrin 2 <=> S-Adenosyl-L-homocysteine + Precorrin 3A + H+ (R03948, EC 2.1.1.130). Catalysed by precorrin-2 C20-methyltransferase / precorrin-3B C17-methyltransferase: GR168_11775.
3) Precorrin 3A => Precorrin 3B. Precorrin 3A + Oxygen + NADH + H+ <=> Precorrin 3B + NAD+ + H2O (R05217, EC 1.14.13.83). Catalysed by precorrin-3B synthase: cobG (GR168_11785).
4) Precorrin 3B => Precorrin 4. S-Adenosyl-L-methionine + Precorrin 3B <=> S-Adenosyl-L-homocysteine + Precorrin 4 (R05180, EC 2.1.1.131). Catalysed by precorrin-2 C20-methyltransferase / precorrin-3B C17-methyltransferase: GR168_11775.
5) Precorrin 4 => Precorrin 5. S-Adenosyl-L-methionine + Precorrin 4 <=> S-Adenosyl-L-homocysteine + Precorrin 5 (R05181, EC 2.1.1.133). Catalysed by precorrin-4/cobalt-precorrin-4 C11-methyltransferase: cobM (GR168_11765).
6) Precorrin 5 => Precorrin 6X. Precorrin 6X + Acetate + S-Adenosyl-L-homocysteine <=> Precorrin 5 + S-Adenosyl-L-methionine + H2O (R05219, EC 2.1.1.152). Catalysed by precorrin-6A synthase: GR168_06285.
7) Precorrin 6X => Precorrin 6Y. Precorrin 6Y + NADP+ <=> Precorrin 6X + NADPH + H+ (R05150, EC 1.3.1.54). Catalysed by precorrin-6A/cobalt-precorrin-6A reductase: GR168_11770.
8) Precorrin 6Y => Precorrin 8X. 2 S-Adenosyl-L-methionine + Precorrin 6Y <=> 2 S-Adenosyl-L-homocysteine + Precorrin 8X + CO2 (R05149, EC 2.1.1.132). Catalysed by precorrin-6B C5,15-methyltransferase / cobalt-precorrin-6B C5,C15-methyltransferase: cbiE (GR168_11760).
9) Precorrin 8X <=> Hydrogenobyrinate (R05177, EC 5.4.99.61). Catalysed by precorrin-8X/cobalt-precorrin-8 methylmutase: GR168_11780.
10) Hydrogenobyrinate => Hydrogenobyrinate a,c diamide. Hydrogenobyrinate + 2 L-Glutamine + 2 ATP + 2 H2O <=> Hydrogenobyrinate a,c diamide + 2 Orthophosphate + 2 L-Glutamate + 2 ADP (R05224, EC 6.3.5.9). Catalysed by cobyrinic acid a,c-diamide synthase: GR168_10115.
11) Hydrogenobyrinate a,c diamide => Cob(II)yrinate a,c diamide. Hydrogenobyrinate a,c diamide + Cobalt ion + ATP + H2O <=> Cob(II)yrinate a,c diamide + Orthophosphate + ADP + H+ (R05227, EC 6.6.1.2). Catalysed by cobaltochelatase CobN: cobN (GR168_11790).

## Heme biosynthesis, plants and bacteria, glutamate => heme (module M00121, partly present)
1) L-Glutamate => L-Glutamyl-tRNA(Glu). tRNA(Glu) + L-Glutamate + ATP <=> L-Glutamyl-tRNA(Glu) + Diphosphate + AMP (R05578, EC 6.1.1.17). Catalysed by glutamyl-tRNA synthetase: GR168_02195, GR168_15550.
2) L-Glutamyl-tRNA(Glu) => (S)-4-Amino-5-oxopentanoate. Reaction R04109 (GR168_04700), as in step 1 of module M00926.
3) (S)-4-Amino-5-oxopentanoate => 5-Aminolevulinate. Reaction R02272 (hemL), as in step 2 of module M00926.
4) 5-Aminolevulinate => Porphobilinogen. Reaction R00036 (hemB), as in step 3 of module M00926.
5) Porphobilinogen => Hydroxymethylbilane. Reaction R00084 (hemC), as in step 4 of module M00926.
6) Hydroxymethylbilane => Uroporphyrinogen III. Reaction R03165 (GR168_16825, GR168_04710), as in step 5 of module M00926.
7) Uroporphyrinogen III => Coproporphyrinogen III. Reaction R03197 (hemE), as in step 6 of module M00926.
8) Coproporphyrinogen III => Protoporphyrinogen IX. Reaction R03220 or R06895. No gene is listed for this step.
9) Protoporphyrinogen IX => Protoporphyrin. Protoporphyrinogen IX + 3 Oxygen <=> Protoporphyrin + 3 Hydrogen peroxide (R03222, EC 1.3.3.4). Catalysed by protoporphyrinogen/coproporphyrinogen III oxidase: GR168_10705.
10) Protoporphyrin => Heme. Protoporphyrin + Fe2+ <=> Heme + 2 H+ (R00310, EC 4.98.1.1). Catalysed by protoporphyrin/coproporphyrin ferrochelatase: GR168_11445.

## Cobalamin biosynthesis, cobyrinate a,c-diamide => cobalamin (module M00122, partly present)
1) Cob(II)yrinate a,c diamide => Adenosyl cobyrinate a,c diamide. 2 ATP + 2 Cob(II)yrinate a,c diamide + [Reduced NADPH---hemoprotein reductase] <=> 2 Triphosphate + 2 Adenosyl cobyrinate a,c diamide + [Oxidized NADPH---hemoprotein reductase] (R12184, EC 2.5.1.17). Catalysed by cob(I)alamin adenosyltransferase: GR168_09090; cob(I)alamin adenosyltransferase: cobO (GR168_10110).
2) Adenosyl cobyrinate a,c diamide => Adenosyl cobyrinate hexaamide. Adenosyl cobyrinate a,c diamide + 4 L-Glutamine + 4 ATP + 4 H2O <=> Adenosyl cobyrinate hexaamide + 4 L-Glutamate + 4 Orthophosphate + 4 ADP (R05225, EC 6.3.5.10). Catalysed by adenosylcobyric acid synthase: GR168_10075.
3) Adenosyl cobyrinate hexaamide => Adenosyl cobinamide. ATP + Adenosyl cobyrinate hexaamide + (R)-1-Aminopropan-2-ol <=> ADP + Orthophosphate + Adenosyl cobinamide (R07302, EC 6.3.1.10). Catalysed by adenosylcobinamide-phosphate synthase: GR168_14910.
4) Adenosyl cobinamide => Adenosyl cobinamide phosphate. Reaction R05221 or R06558. No gene is listed for this step.
* Alternative to steps 3-4: Adenosyl cobyrinate hexaamide => Adenosyl cobinamide phosphate. Adenosyl cobyrinate hexaamide + D-1-Aminopropan-2-ol O-phosphate + ATP <=> Adenosyl cobinamide phosphate + ADP + Orthophosphate (R06529, EC 6.3.1.10). Catalysed by adenosylcobinamide-phosphate synthase: GR168_14910.
5) Adenosyl cobinamide phosphate => Adenosine-GDP-cobinamide. Reaction R05222. No gene is listed for this step.
6) New starting compound: Dimethylbenzimidazole => N1-(5-Phospho-alpha-D-ribosyl)-5,6-dimethylbenzimidazole. Nicotinate D-ribonucleotide + Dimethylbenzimidazole <=> Nicotinate + N1-(5-Phospho-alpha-D-ribosyl)-5,6-dimethylbenzimidazole + H+ (R04148, EC 2.4.2.21). Catalysed by nicotinate-nucleotide--dimethylbenzimidazole phosphoribosyltransferase: cobT (GR168_14745).
7) N1-(5-Phospho-alpha-D-ribosyl)-5,6-dimethylbenzimidazole => alpha-Ribazole. N1-(5-Phospho-alpha-D-ribosyl)-5,6-dimethylbenzimidazole + H2O <=> alpha-Ribazole + Orthophosphate (R04594, EC 3.1.3.73). Catalysed by alpha-ribazole phosphatase: GR168_14870.
8) Adenosine-GDP-cobinamide + alpha-Ribazole => Cobamide coenzyme. Cobamide coenzyme + GMP <=> Adenosine-GDP-cobinamide + alpha-Ribazole (R05223, EC 2.7.8.26). Catalysed by adenosylcobinamide-GDP ribazoletransferase: GR168_14750.

## Further reactions
* Cobalt-sirohydrochlorin => Cobalt-factor III. Cobalt-sirohydrochlorin + S-Adenosyl-L-methionine <=> Cobalt-factor III + S-Adenosyl-L-homocysteine (R05808, EC 2.1.1.151). Catalysed by precorrin-2 C20-methyltransferase / precorrin-3B C17-methyltransferase: GR168_11775.
* Cobalt-precorrin 4 => Cobalt-precorrin 5A. Cobalt-precorrin 4 + S-Adenosyl-L-methionine <=> Cobalt-precorrin 5A + S-Adenosyl-L-homocysteine (R05810, EC 2.1.1.271). Catalysed by precorrin-4/cobalt-precorrin-4 C11-methyltransferase: cobM.
* Cobalt-precorrin 6 => Cobalt-dihydro-precorrin 6. Cobalt-precorrin 6 + NADH + H+ <=> Cobalt-dihydro-precorrin 6 + NAD+ (R05812, EC 1.3.1.106). Catalysed by precorrin-6A/cobalt-precorrin-6A reductase: GR168_11770.
* Cobalt-dihydro-precorrin 6 => Cobalt-precorrin 7. Cobalt-dihydro-precorrin 6 + S-Adenosyl-L-methionine <=> Cobalt-precorrin 7 + S-Adenosyl-L-homocysteine + CO2 (R07774, EC 2.1.1.196). Catalysed by precorrin-6B C5,15-methyltransferase / cobalt-precorrin-6B C5,C15-methyltransferase: cbiE.
* Cobalt-precorrin 7 => Cobalt-precorrin 8. Cobalt-precorrin 7 + S-Adenosyl-L-methionine <=> Cobalt-precorrin 8 + S-Adenosyl-L-homocysteine (R07775, EC 2.1.1.289). Catalysed by precorrin-6B C5,15-methyltransferase / cobalt-precorrin-6B C5,C15-methyltransferase: cbiE.
* Cobalt-precorrin 8 <=> Cobyrinate (R05814, EC 5.4.99.60). Catalysed by precorrin-8X/cobalt-precorrin-8 methylmutase: GR168_11780.
* Cobyrinate => Cob(II)yrinate a,c diamide. Cobyrinate + 2 L-Glutamine + 2 ATP + 2 H2O <=> Cob(II)yrinate a,c diamide + 2 L-Glutamate + 2 ADP + 2 Orthophosphate (R05815, EC 6.3.5.11). Catalysed by cobyrinic acid a,c-diamide synthase: GR168_10115.
* Cob(I)yrinate a,c diamide => Adenosyl cobyrinate a,c diamide. Cob(I)yrinate a,c diamide + ATP <=> Adenosyl cobyrinate a,c diamide + Triphosphate (R05220, EC 2.5.1.17). Catalysed by cob(I)alamin adenosyltransferase: GR168_09090; cob(I)alamin adenosyltransferase: cobO.
* Uroporphyrinogen I => Coproporphyrinogen I. Uroporphyrinogen I <=> Coproporphyrinogen I + 4 CO2 (R04972, EC 4.1.1.37). Catalysed by uroporphyrinogen decarboxylase: hemE.
* Protoporphyrin => Magnesium protoporphyrin. ATP + Protoporphyrin + Magnesium cation + H2O <=> ADP + Orthophosphate + Magnesium protoporphyrin + 2 H+ (R03877, EC 6.6.1.1). Catalysed by magnesium chelatase subunit D: GR168_10105; magnesium chelatase subunit I: GR168_06505.
* Fe2+ => Fe3+. Oxygen + 4 Fe2+ + 4 H+ <=> 4 Fe3+ + 2 H2O (R00078, EC 1.16.3.1). Catalysed by bacterioferritin: bfr (GR168_08155); bacterioferritin B: GR168_01260.
* Biliverdin => Bilirubin. Bilirubin + Oxidised coenzyme F420-(gamma-Glu)n <=> Biliverdin + Reduced coenzyme F420-(gamma-Glu)n (R12481, EC 1.3.98.-). Catalysed by F420H(2)-dependent biliverdin reductase: GR168_11750.
* Heme => Heme O. Heme + H2O + trans,trans-Farnesyl diphosphate <=> Heme O + Diphosphate (R07411, EC 2.5.1.141). Catalysed by heme o synthase: GR168_11275.
* Heme => Biliverdin + Fe2+. Heme + 6 Reduced ferredoxin + 3 Oxygen + 6 H+ <=> Biliverdin + Fe2+ + CO + 6 Oxidized ferredoxin + 3 H2O (R11579, EC 1.14.15.20). Catalysed by heme oxygenase (biliverdin-producing, ferredoxin): GR168_14825.
* Cob(I)alamin => Cobamide coenzyme. ATP + Cob(I)alamin <=> Triphosphate + Cobamide coenzyme (R01492, EC 2.5.1.17). Catalysed by cob(I)alamin adenosyltransferase: GR168_09090; cob(I)alamin adenosyltransferase: cobO.
* Cobinamide => Adenosyl cobinamide. ATP + Cobinamide <=> Triphosphate + Adenosyl cobinamide (R07268, EC 2.5.1.17). Catalysed by cob(I)alamin adenosyltransferase: GR168_09090; cob(I)alamin adenosyltransferase: cobO.

## Other genes on the map
* GR168_11290: heme
* [EC:6.6.1.1]

## Modules complete in this genome
* Siroheme biosynthesis, glutamyl-tRNA => siroheme (M00846)
* Heme biosynthesis, bacteria, glutamyl-tRNA => coproporphyrin III => heme (M00926)
